# Metabolic pathways - Leuresthes tenuis (California grunion) (part 4 of 8)
KEGG pathway ltu01100
Organism: Leuresthes tenuis (California grunion) (Eukaryotes > Animals > Fishes > other Teleostei)
Derived from the reference map by orthology, which does not show that the pathway is active here.
Only part of this genome's gene assignments is listed here.

UDP-GlcNAc biosynthesis, eukaryotes, Fru-6P => UDP-GlcNAc (module M00892, partly present)
(4) N-Acetyl-alpha-D-glucosamine 1-phosphate <=> UDP-N-acetyl-alpha-D-glucosamine. UTP + N-Acetyl-alpha-D-glucosamine 1-phosphate <=> Diphosphate + UDP-N-acetyl-alpha-D-glucosamine (R00416, EC 2.7.7.23). Catalysed by UDP-N-acetylglucosamine/UDP-N-acetylgalactosamine diphosphorylase: uap1 (140312141).

Serine biosynthesis, glycerate-3P => serine (module M00020, partly present)
(1) 3-Phospho-D-glycerate <=> 3-Phosphonooxypyruvate. Reaction R01513.
(2) 3-Phosphonooxypyruvate <=> O-Phospho-L-serine. O-Phospho-L-serine + 2-Oxoglutarate <=> 3-Phosphonooxypyruvate + L-Glutamate (R04173, EC 2.6.1.52). Catalysed by phosphoserine aminotransferase: psat1 (140309600).
(3) O-Phospho-L-serine <=> L-Serine. O-Phospho-L-serine + H2O <=> L-Serine + Orthophosphate (R00582, EC 3.1.3.3). Catalysed by phosphoserine phosphatase: psph (140314356).

GABA (gamma-Aminobutyrate) shunt (module M00027, partly present)
(1) L-Glutamate <=> 4-Aminobutanoate. L-Glutamate <=> 4-Aminobutanoate + CO2 (R00261, EC 4.1.1.15). Catalysed by glutamate decarboxylase: 140319438.
(2) 4-Aminobutanoate <=> Succinate semialdehyde. Reaction R01648 or R10178.
(3) Succinate semialdehyde <=> Succinate. Succinate semialdehyde + NAD+ + H2O <=> Succinate + NADH + H+ (R00713, EC 1.2.1.24). Catalysed by succinate-semialdehyde dehydrogenase: aldh5a1 (140315870).

GABA biosynthesis, eukaryotes, putrescine => GABA (module M00135, partly present)
(1) Putrescine <=> N-Acetylputrescine. Reaction R01156.
(2) N-Acetylputrescine <=> N4-Acetylaminobutanal. N-Acetylputrescine + H2O + Oxygen <=> N4-Acetylaminobutanal + Ammonia + Hydrogen peroxide (R04025, EC 1.4.3.4). Catalysed by monoamine oxidase: 140276570, maoa (140319650).
(3) N4-Acetylaminobutanal <=> 4-Acetamidobutanoate. N4-Acetylaminobutanal + NAD+ + H2O <=> 4-Acetamidobutanoate + NADH + H+ (R05050, EC 1.2.1.3). Catalysed by aldehyde dehydrogenase family 9 member A1: aldh9a1b (140269270), 140305788, 140312427.
(4) 4-Acetamidobutanoate <=> 4-Aminobutanoate. Reaction R01987.

Conjugated bile acid biosynthesis, cholate => taurocholate/glycocholate (module M00106, partly present)
(1) Cholic acid <=> Choloyl-CoA. Reaction R02794.
(2) Choloyl-CoA <=> Taurocholate. Choloyl-CoA + Taurine <=> CoA + Taurocholate (R03720, EC 2.3.1.65). Catalysed by bile acid-CoA:amino acid N-acyltransferase: 140303604.
(3) From the product of step 1: Choloyl-CoA <=> Glycocholate. Choloyl-CoA + Glycine <=> CoA + Glycocholate (R03718, EC 2.3.1.65). Catalysed by bile acid-CoA:amino acid N-acyltransferase: 140303604.

Proline biosynthesis, glutamate => proline (module M00015, partly present)
(1) L-Glutamate <=> L-Glutamyl 5-phosphate. ATP + L-Glutamate <=> ADP + L-Glutamyl 5-phosphate (R00239, EC 2.7.2.11). Catalysed by delta-1-pyrroline-5-carboxylate synthetase: aldh18a1 (140278693), 140313274.
(2) L-Glutamyl 5-phosphate <=> L-Glutamate 5-semialdehyde. L-Glutamate 5-semialdehyde + Orthophosphate + NADP+ <=> L-Glutamyl 5-phosphate + NADPH + H+ (R03313, EC 1.2.1.41). Catalysed by delta-1-pyrroline-5-carboxylate synthetase: aldh18a1, 140313274.
(3) L-Glutamate 5-semialdehyde <=> (S)-1-Pyrroline-5-carboxylate. L-Glutamate 5-semialdehyde <=> (S)-1-Pyrroline-5-carboxylate + H2O (R03314). Non-enzymatic.
(4) (S)-1-Pyrroline-5-carboxylate <=> L-Proline. Reaction R01251.

Propanoyl-CoA metabolism, propanoyl-CoA => succinyl-CoA (module M00741, partly present)
(1) Propanoyl-CoA <=> (S)-Methylmalonyl-CoA. ATP + Propanoyl-CoA + HCO3- <=> ADP + Orthophosphate + (S)-Methylmalonyl-CoA (R01859, EC 6.4.1.3). Catalysed by propionyl-CoA carboxylase alpha subunit: pcca (140313441); propionyl-CoA carboxylase beta subunit: pccb (140270868).
(2) (S)-Methylmalonyl-CoA <=> (R)-Methylmalonyl-CoA. Reaction R02765.
(3) (R)-Methylmalonyl-CoA <=> Succinyl-CoA (R00833, EC 5.4.99.2). Catalysed by methylmalonyl-CoA mutase: mmut (140267166).

Sulfoglycolipids biosynthesis, ceramide/1-alkyl-2-acylglycerol => sulfatide/seminolipid (module M00067, partly present)
(1) N-Acylsphingosine <=> Galactosylceramide. Reaction R01500.
(2) Galactosylceramide <=> Sulfatide. 3'-Phosphoadenylyl sulfate + Galactosylceramide <=> Adenosine 3',5'-bisphosphate + Sulfatide (R04017, EC 2.8.2.11). Catalysed by galactosylceramide sulfotransferase: 140273933, gal3st1b (140276841), gal3st1a (140309155).
(3) New starting compound: 1-Alkyl-2-acylglycerol <=> Galactosyl-1-alkyl-2-acylglycerol. Reaction R10804.
(4) Galactosyl-1-alkyl-2-acylglycerol <=> Seminolipid. 3'-Phosphoadenylyl sulfate + Galactosyl-1-alkyl-2-acylglycerol <=> Adenosine 3',5'-bisphosphate + Seminolipid (R10805, EC 2.8.2.11). Catalysed by galactosylceramide sulfotransferase: 140273933, gal3st1b, gal3st1a.

Glycosphingolipid biosynthesis, ganglio series, LacCer => GT3 (module M00069, partly present)
(1) Lactosylceramide <=> GM3. Reaction R05937.
(2) GM3 <=> GD3. CMP-N-acetylneuraminate + GM3 <=> CMP + GD3 (R05940, EC 2.4.3.8). Catalysed by alpha-N-acetylneuraminate alpha-2,8-sialyltransferase (sialyltransferase 8A): st8sia1 (140283071).
(3) GD3 <=> GT3. CMP-N-acetylneuraminate + GD3 <=> CMP + GT3 (R05947, EC 2.4.3.8). Catalysed by alpha-N-acetyl-neuraminate alpha-2,8-sialyltransferase (sialyltransferase 8E): st8sia5 (140277194); alpha-N-acetylneuraminate alpha-2,8-sialyltransferase (sialyltransferase 8A): st8sia1.

Glycogen degradation, glycogen => glucose-6P (module M00855, partly present)
(1) Starch <=> D-Glucose 1-phosphate. Starch + Orthophosphate <=> Amylose + D-Glucose 1-phosphate (R02111, EC 2.4.1.1). Catalysed by glycogen debranching enzyme: agla (140268577).
(2) D-Glucose 1-phosphate <=> D-Glucose 6-phosphate (R08639, EC 5.4.2.2). Catalysed by phosphoglucomutase: 140269267.

Further reactions
- Cholesterol <=> 7alpha-Hydroxycholesterol. Cholesterol + Oxygen + [Reduced NADPH---hemoprotein reductase] <=> 7alpha-Hydroxycholesterol + [Oxidized NADPH---hemoprotein reductase] + H2O (R01463, EC 1.14.14.23). Catalysed by cholesterol 7alpha-monooxygenase: cyp7a1 (140268673).
- 7alpha-Hydroxycholest-4-en-3-one <=> 4-Cholesten-7alpha,12alpha-diol-3-one. 7alpha-Hydroxycholest-4-en-3-one + [Reduced NADPH---hemoprotein reductase] + Oxygen <=> 4-Cholesten-7alpha,12alpha-diol-3-one + [Oxidized NADPH---hemoprotein reductase] + H2O (R04826, EC 1.14.14.139). Catalysed by sterol 12-alpha-hydroxylase: 140268981.
- (25R)-3alpha,7alpha,12alpha-Trihydroxy-5beta-cholestan-26-oyl-CoA <=> (25S)-3alpha,7alpha,12alpha-Trihydroxy-5beta-cholestan-26-oyl-CoA (R08734, EC 5.1.99.4). Catalysed by alpha-methylacyl-CoA racemase: amacr (140277056).
- 3alpha,7alpha,12alpha-Trihydroxy-5beta-24-oxocholestanoyl-CoA <=> Choloyl-CoA. Propanoyl-CoA + Choloyl-CoA <=> CoA + 3alpha,7alpha,12alpha-Trihydroxy-5beta-24-oxocholestanoyl-CoA (R03719, EC 2.3.1.176). Catalysed by sterol carrier protein 2: scp2a.
- Choloyl-CoA <=> Cholic acid. Choloyl-CoA + H2O <=> Cholic acid + CoA (R07296, EC 3.1.2.27). Catalysed by bile acid-CoA:amino acid N-acyltransferase: 140303604.
- (25R)-3alpha,7alpha-Dihydroxy-5beta-cholestanoyl-CoA <=> (25S)-3alpha,7alpha-Dihydroxy-5beta-cholestanoyl-CoA (R08739, EC 5.1.99.4). Catalysed by alpha-methylacyl-CoA racemase: amacr.
- 3alpha,7alpha-Dihydroxy-5beta-24-oxocholestanoyl-CoA <=> Chenodeoxycholoyl-CoA. Propanoyl-CoA + Chenodeoxycholoyl-CoA <=> CoA + 3alpha,7alpha-Dihydroxy-5beta-24-oxocholestanoyl-CoA (R04811, EC 2.3.1.176). Catalysed by sterol carrier protein 2: scp2a.
- Chenodeoxycholoyl-CoA <=> Chenodeoxycholate. Chenodeoxycholate + CoA <=> Chenodeoxycholoyl-CoA + H2O (R03974, EC 3.1.2.27). Catalysed by bile acid-CoA:amino acid N-acyltransferase: 140303604.
- 4alpha-Methyl-5alpha-ergosta-8,14,24(28)-trien-3beta-ol <=> 4alpha-Methylfecosterol. 4alpha-Methyl-5alpha-ergosta-8,14,24(28)-trien-3beta-ol + NADPH + H+ <=> 4alpha-Methylfecosterol + NADP+ (R07483, EC 1.3.1.70). Catalysed by Delta14-sterol reductase: tm7sf2.
- 4alpha-Methylfecosterol <=> 24-Methylenelophenol (R07484, EC 5.3.3.5). Catalysed by cholestenol Delta-isomerase: ebp.
- Isofucosterol <=> beta-Sitosterol. Isofucosterol + NADPH + H+ <=> beta-Sitosterol + NADP+ (R07488, EC 1.3.1.-). Catalysed by Delta24-sterol reductase: dhcr24.
- 24-Methylenecholesterol <=> Campesterol. 24-Methylenecholesterol + NADPH + H+ <=> Campesterol + NADP+ (R07493, EC 1.3.1.-). Catalysed by Delta24-sterol reductase: dhcr24.
- (3S)-Citramalyl-CoA <=> Acetyl-CoA + Pyruvate (R00237, EC 4.1.3.25). Catalysed by (S)-citramalyl-CoA lyase: clybl (140319072).
- OPC8-CoA <=> trans-2-Enoyl-OPC8-CoA. OPC8-CoA + FAD <=> trans-2-Enoyl-OPC8-CoA + FADH2 (R07888, EC 1.3.3.6). Catalysed by acyl-CoA oxidase: acox3, acox1.
- 3-Oxo-OPC8-CoA <=> OPC6-CoA. OPC6-CoA + Acetyl-CoA <=> CoA + 3-Oxo-OPC8-CoA (R07891, EC 2.3.1.16). Catalysed by acetyl-CoA acyltransferase 1: acaa1.
- OPC6-CoA <=> trans-2-Enoyl-OPC6-CoA. OPC6-CoA + FAD <=> trans-2-Enoyl-OPC6-CoA + FADH2 (R07892, EC 1.3.3.6). Catalysed by acyl-CoA oxidase: acox3, acox1.
- 3-Oxo-OPC6-CoA <=> OPC4-CoA. OPC4-CoA + Acetyl-CoA <=> CoA + 3-Oxo-OPC6-CoA (R07895, EC 2.3.1.16). Catalysed by acetyl-CoA acyltransferase 1: acaa1.
- OPC4-CoA <=> trans-2-Enoyl-OPC4-CoA. OPC4-CoA + FAD <=> trans-2-Enoyl-OPC4-CoA + FADH2 (R07896, EC 1.3.3.6). Catalysed by acyl-CoA oxidase: acox3, acox1.
- 3-Oxo-OPC4-CoA <=> (+)-7-Isojasmonic acid CoA. (+)-7-Isojasmonic acid CoA + Acetyl-CoA <=> CoA + 3-Oxo-OPC4-CoA (R07899, EC 2.3.1.16). Catalysed by acetyl-CoA acyltransferase 1: acaa1.
- Pyruvate <=> Oxaloacetate. ATP + Pyruvate + HCO3- <=> ADP + Orthophosphate + Oxaloacetate (R00344, EC 6.4.1.1). Catalysed by pyruvate carboxylase: 140282208.
- Citrate <=> Acetyl-CoA. ATP + Citrate + CoA <=> ADP + Orthophosphate + Acetyl-CoA + Oxaloacetate (R00352, EC 2.3.3.8). Catalysed by ATP citrate (pro-S)-lyase: aclya (140272649), 140277926.
- 2-Oxoglutarate <=> L-Glutamate. L-Glutamate + NADP+ + H2O <=> 2-Oxoglutarate + Ammonia + NADPH + H+ (R00248, EC 1.4.1.3). Catalysed by glutamate dehydrogenase (NAD(P)+): glud1b (140278741), 140312685.
- D-Erythrose 4-phosphate + Glycerone phosphate <=> Sedoheptulose 1,7-bisphosphate. Sedoheptulose 1,7-bisphosphate <=> Glycerone phosphate + D-Erythrose 4-phosphate (R01829, EC 4.1.2.13). Catalysed by fructose-bisphosphate aldolase, class I: aldoab, aldocb, aldoca, aldob.
- D-Ribose 5-phosphate <=> D-Ribulose 5-phosphate (R01056, EC 5.3.1.6). Catalysed by ribose 5-phosphate isomerase A: rpia (140270317).
- 7,8-Dihydroneopterin 3'-triphosphate <=> 7,8-Dihydroneopterin. 7,8-Dihydroneopterin 3'-triphosphate + 3 H2O <=> 7,8-Dihydroneopterin + 3 Orthophosphate (R04620, EC 3.1.3.1). Catalysed by alkaline phosphatase: alpl (140303037), alpi.2 (140311286), alpi.1 (140311798), alp3 (140313804).
- Dihydrofolate <=> Tetrahydrofolate. Tetrahydrofolate + NAD+ <=> Dihydrofolate + NADH + H+ (R00936, EC 1.5.1.3). Catalysed by dihydrofolate reductase: 140306855, dhfr (140310323).
- Dihydrofolate <=> Tetrahydrofolate. Tetrahydrofolate + NADP+ <=> Dihydrofolate + NADPH + H+ (R00939, EC 1.5.1.3). Catalysed by dihydrofolate reductase: 140306855, dhfr.
- S-Adenosyl-L-methionine <=> S-Adenosylmethioninamine. S-Adenosyl-L-methionine + H+ <=> S-Adenosylmethioninamine + CO2 (R00178, EC 4.1.1.50). Catalysed by S-adenosylmethionine decarboxylase: amd1 (140267512).
- S-Methyl-5-thio-D-ribose 1-phosphate <=> S-Methyl-5-thio-D-ribulose 1-phosphate (R04420, EC 5.3.1.23). Catalysed by methylthioribose-1-phosphate isomerase: mri1 (140305426).
- S-Methyl-5-thio-D-ribulose 1-phosphate <=> 2,3-Diketo-5-methylthiopentyl-1-phosphate. S-Methyl-5-thio-D-ribulose 1-phosphate <=> 2,3-Diketo-5-methylthiopentyl-1-phosphate + H2O (R07392, EC 4.2.1.109). Catalysed by methylthioribulose-1-phosphate dehydratase: apip (140301518).
- 1,2-Dihydroxy-5-(methylthio)pent-1-en-3-one <=> 4-Methylthio-2-oxobutanoic acid. 1,2-Dihydroxy-5-(methylthio)pent-1-en-3-one + Oxygen <=> 4-Methylthio-2-oxobutanoic acid + Formate (R07364, EC 1.13.11.54). Catalysed by 1,2-dihydroxy-3-keto-5-methylthiopentene dioxygenase: adi1 (140270375).
- 4-Methylthio-2-oxobutanoic acid <=> L-Methionine. 4-Methylthio-2-oxobutanoic acid + L-Glutamate <=> L-Methionine + 2-Oxoglutarate (R07396, EC 2.6.1.5). Catalysed by tyrosine aminotransferase: tat.
- (S)-3-Hydroxy-3-methylglutaryl-CoA <=> (R)-Mevalonate. (R)-Mevalonate + CoA + 2 NADP+ <=> (S)-3-Hydroxy-3-methylglutaryl-CoA + 2 NADPH + 2 H+ (R02082, EC 1.1.1.34). Catalysed by hydroxymethylglutaryl-CoA reductase (NADPH): 140277438, hmgcra (140310334).
- (R)-Mevalonate <=> (R)-5-Phosphomevalonate. ATP + (R)-Mevalonate <=> ADP + (R)-5-Phosphomevalonate (R02245, EC 2.7.1.36). Catalysed by mevalonate kinase: mvk (140309915).
- L-Serine <=> Hydroxypyruvate. L-Serine + Glyoxylate <=> Hydroxypyruvate + Glycine (R00588, EC 2.6.1.45). Catalysed by alanine-glyoxylate transaminase / serine-glyoxylate transaminase / serine-pyruvate transaminase: agxtb (140268331), agxta (140312345).
- Hydroxypyruvate <=> D-Glycerate. D-Glycerate + NAD+ <=> Hydroxypyruvate + NADH + H+ (R01388, EC 1.1.1.81). Catalysed by glyoxylate/hydroxypyruvate reductase: grhprb (140304601), grhpra (140318110).
- D-Glycerate <=> 2-Phospho-D-glycerate. D-Glycerate + ATP <=> 2-Phospho-D-glycerate + ADP (R08572, EC 2.7.1.165). Catalysed by glycerate 2-kinase: glyctk (140303269).
- L-Glutamate <=> L-Glutamyl-tRNA(Glu). tRNA(Glu) + L-Glutamate + ATP <=> L-Glutamyl-tRNA(Glu) + Diphosphate + AMP (R05578, EC 6.1.1.17). Catalysed by glutamyl-tRNA synthetase: ears2 (140305731); bifunctional glutamyl/prolyl-tRNA synthetase: eprs1 (140302210).
- 2-Phosphoglycolate <=> Glycolate. 2-Phosphoglycolate + H2O <=> Glycolate + Orthophosphate (R01334, EC 3.1.3.18). Catalysed by phosphoglycolate phosphatase: pgp (140278450).
- Glyoxylate + L-Glutamate <=> 2-Oxoglutarate + Glycine. Glycine + 2-Oxoglutarate <=> Glyoxylate + L-Glutamate (R00372, EC 2.6.1.44). Catalysed by alanine-glyoxylate transaminase / serine-glyoxylate transaminase / serine-pyruvate transaminase: agxtb, agxta.
- Glyoxylate <=> Glycine. L-Alanine + Glyoxylate <=> Pyruvate + Glycine (R00369, EC 2.6.1.44). Catalysed by alanine-glyoxylate transaminase / serine-glyoxylate transaminase / serine-pyruvate transaminase: agxtb, agxta.
- Hydroxypyruvate <=> D-Glycerate. D-Glycerate + NADP+ <=> Hydroxypyruvate + NADPH + H+ (R01392, EC 1.1.1.79, 1.1.1.81). Catalysed by glyoxylate/hydroxypyruvate reductase: grhprb, grhpra.
- Malonyl-[acp] methyl ester <=> 3-Ketoglutaryl-[acp] methyl ester. Malonyl-[acp] methyl ester + Malonyl-[acyl-carrier protein] <=> 3-Ketoglutaryl-[acp] methyl ester + CO2 + Acyl-carrier protein (R10115, EC 2.3.1.179). Catalysed by 3-oxoacyl-[acyl-carrier-protein] synthase II: oxsm.
- Glutaryl-[acp] methyl ester <=> 3-Ketopimeloyl-[acp] methyl ester. Glutaryl-[acp] methyl ester + Malonyl-[acyl-carrier protein] <=> 3-Ketopimeloyl-[acp] methyl ester + CO2 + Acyl-carrier protein (R10119, EC 2.3.1.179). Catalysed by 3-oxoacyl-[acyl-carrier-protein] synthase II: oxsm.
- Dodecanoyl-[acyl-carrier protein] <=> Dodecanoic acid. Dodecanoyl-[acyl-carrier protein] + H2O <=> Acyl-carrier protein + Dodecanoic acid (R04014, EC 3.1.2.21). Catalysed by medium-chain acyl-[acyl-carrier-protein] hydrolase: olah (140275568).
- Uridine <=> alpha-D-Ribose 1-phosphate. Uridine + Orthophosphate <=> Uracil + alpha-D-Ribose 1-phosphate (R01876, EC 2.4.2.3). Catalysed by uridine phosphorylase: upp1 (140316515), upp2 (140319484).
- Riboflavin <=> FMN. ATP + Riboflavin <=> ADP + FMN (R00549, EC 2.7.1.26). Catalysed by riboflavin kinase: rfk (140309824).
- FMN <=> FAD. ATP + FMN <=> Diphosphate + FAD (R00161, EC 2.7.7.2). Catalysed by FAD synthetase: flad1 (140316416).
- L-Cystathionine <=> L-Homocysteine. L-Cystathionine + H2O <=> L-Homocysteine + Ammonia + Pyruvate (R01286, EC 4.4.1.13). Catalysed by kynurenine---oxoglutarate transaminase / cysteine-S-conjugate beta-lyase / glutamine---phenylpyruvate transaminase: kyat1 (140276635), 140312343.
- Cob(II)yrinate a,c diamide <=> Adenosyl cobyrinate a,c diamide. 2 ATP + 2 Cob(II)yrinate a,c diamide + [Reduced NADPH---hemoprotein reductase] <=> 2 Triphosphate + 2 Adenosyl cobyrinate a,c diamide + [Oxidized NADPH---hemoprotein reductase] (R12184, EC 2.5.1.17). Catalysed by cob(I)alamin adenosyltransferase: mmab (140309917).
- 5-Carboxy-2-pentenoyl-CoA <=> (3S)-3-Hydroxyadipyl-CoA. 5-Carboxy-2-pentenoyl-CoA + H2O <=> (3S)-3-Hydroxyadipyl-CoA (R06942, EC 4.2.1.17). Catalysed by enoyl-CoA hydratase: echs1; enoyl-CoA hydratase / 3-hydroxyacyl-CoA dehydrogenase / 3,2-trans-enoyl-CoA isomerase: ehhadh; enoyl-CoA hydratase / long-chain 3-hydroxyacyl-CoA dehydrogenase: hadhab.
- (3S)-3-Hydroxyadipyl-CoA <=> 3-Oxoadipyl-CoA. (3S)-3-Hydroxyadipyl-CoA + NAD+ <=> 3-Oxoadipyl-CoA + NADH + H+ (R06941, EC 1.1.1.35). Catalysed by 3-hydroxyacyl-CoA dehydrogenase: hadh; enoyl-CoA hydratase / 3-hydroxyacyl-CoA dehydrogenase / 3,2-trans-enoyl-CoA isomerase: ehhadh.
- Nicotinate D-ribonucleotide <=> Deamino-NAD+. ATP + Nicotinate D-ribonucleotide <=> Diphosphate + Deamino-NAD+ (R03005, EC 2.7.7.1, 2.7.7.18). Catalysed by nicotinamide mononucleotide adenylyltransferase: nmnat3 (140268206), nmnat2 (140268537), nmnat1 (140271867).
- Deamino-NAD+ <=> NAD+. ATP + Deamino-NAD+ + L-Glutamine + H2O <=> AMP + Diphosphate + NAD+ + L-Glutamate (R00257, EC 6.3.5.1). Catalysed by NAD+ synthase (glutamine-hydrolysing): 140302221.
- D-Mannose 6-phosphate <=> D-Mannose 1-phosphate (R01818, EC 5.4.2.8). Catalysed by phosphomannomutase: 140273491, pmm2 (140305277).
- Oxaloacetate <=> L-Aspartate. L-Aspartate + 2-Oxoglutarate <=> Oxaloacetate + L-Glutamate (R00355, EC 2.6.1.1). Catalysed by aspartate aminotransferase, mitochondrial: got2b.
- L-Glutamate <=> N-Acetyl-L-glutamate. Acetyl-CoA + L-Glutamate <=> CoA + N-Acetyl-L-glutamate (R00259, EC 2.3.1.1). Catalysed by N-acetylglutamate synthase: nags (140273054).
- (R)-4'-Phosphopantothenoyl-L-cysteine <=> Pantetheine 4'-phosphate. (R)-4'-Phosphopantothenoyl-L-cysteine <=> Pantetheine 4'-phosphate + CO2 (R03269, EC 4.1.1.36). Catalysed by phosphopantothenoylcysteine decarboxylase: ppcdc (140306617).
- 7,8-Dihydroneopterin 3'-triphosphate <=> 6-Carboxy-5,6,7,8-tetrahydropterin. 7,8-Dihydroneopterin 3'-triphosphate + H2O <=> 6-Carboxy-5,6,7,8-tetrahydropterin + Acetaldehyde + Triphosphate (R09959, EC 4.1.2.50). Catalysed by 6-pyruvoyltetrahydropterin/6-carboxytetrahydropterin synthase: pts (140278661).
- Acetate <=> Acetyl-CoA. ATP + Acetate + CoA <=> AMP + Diphosphate + Acetyl-CoA (R00235, EC 6.2.1.1). Catalysed by acetyl-CoA synthetase: 140266748, acss2l (140268407), acss2 (140271514), acss1 (140312681).
- L-Gulonate <=> L-Gulono-1,4-lactone. L-Gulono-1,4-lactone + H2O <=> L-Gulonate (R02933, EC 3.1.1.17). Catalysed by gluconolactonase: rgn (140289666).
- Formate + Tetrahydrofolate <=> 10-Formyltetrahydrofolate. Tetrahydrofolate + Formate + ATP <=> ADP + Orthophosphate + 10-Formyltetrahydrofolate (R00943, EC 6.3.4.3). Catalysed by monofunctional C1-tetrahydrofolate synthase, mitochondrial: mthfd1l (140267305).
- 2-Oxo-3-hydroxy-4-phosphobutanoate <=> O-Phospho-4-hydroxy-L-threonine. O-Phospho-4-hydroxy-L-threonine + 2-Oxoglutarate <=> 2-Oxo-3-hydroxy-4-phosphobutanoate + L-Glutamate (R05085, EC 2.6.1.52). Catalysed by phosphoserine aminotransferase: psat1.
- Pyridoxine phosphate <=> Pyridoxal phosphate. Pyridoxine phosphate + Oxygen <=> Hydrogen peroxide + Pyridoxal phosphate (R00278, EC 1.4.3.5). Catalysed by pyridoxamine 5'-phosphate oxidase: pnpo (140278460).
- (R)-5-Phosphomevalonate <=> (R)-5-Diphosphomevalonate. ATP + (R)-5-Phosphomevalonate <=> ADP + (R)-5-Diphosphomevalonate (R03245, EC 2.7.4.2). Catalysed by phosphomevalonate kinase: 140315836.
- Adenosine <=> Inosine. Adenosine + H2O <=> Inosine + Ammonia (R01560, EC 3.5.4.4). Catalysed by adenosine deaminase: ada (140271212).
- Hypoxanthine <=> Xanthine. Hypoxanthine + NAD+ + H2O <=> Xanthine + NADH + H+ (R01768, EC 1.17.1.4). Catalysed by xanthine dehydrogenase/oxidase: 140288919.
- Hypoxanthine <=> Xanthine. Hypoxanthine + Oxygen + H2O <=> Xanthine + Hydrogen peroxide (R01769, EC 1.17.3.2). Catalysed by xanthine dehydrogenase/oxidase: 140288919.
- Thiamin monophosphate <=> Thiamine. Thiamin monophosphate + H2O <=> Thiamine + Orthophosphate (R02135, EC 3.1.3.1). Catalysed by alkaline phosphatase: alpl, alpi.2, alpi.1, alp3.
- Thiamine <=> Thiamin diphosphate. ATP + Thiamine <=> AMP + Thiamin diphosphate (R00619, EC 2.7.6.2). Catalysed by thiamine pyrophosphokinase: tpk1 (140284343).
- L-Tryptophan <=> Tryptamine. L-Tryptophan <=> Tryptamine + CO2 (R00685, EC 4.1.1.105, 4.1.1.28). Catalysed by aromatic-L-amino-acid/L-tryptophan decarboxylase: ddc.
- Carbamoyl phosphate <=> N-Carbamoyl-L-aspartate. Carbamoyl phosphate + L-Aspartate <=> Orthophosphate + N-Carbamoyl-L-aspartate (R01397, EC 2.1.3.2). Catalysed by carbamoyl-phosphate synthase / aspartate carbamoyltransferase / dihydroorotase: cad.
- N-Carbamoyl-L-aspartate <=> (S)-Dihydroorotate. (S)-Dihydroorotate + H2O <=> N-Carbamoyl-L-aspartate (R01993, EC 3.5.2.3). Catalysed by carbamoyl-phosphate synthase / aspartate carbamoyltransferase / dihydroorotase: cad.
- Orotate + 5-Phospho-alpha-D-ribose 1-diphosphate <=> Orotidine 5'-phosphate. Orotidine 5'-phosphate + Diphosphate <=> Orotate + 5-Phospho-alpha-D-ribose 1-diphosphate (R01870, EC 2.4.2.10). Catalysed by uridine monophosphate synthetase: umps (140319629).
- Orotidine 5'-phosphate <=> UMP. Orotidine 5'-phosphate <=> UMP + CO2 (R00965, EC 4.1.1.23). Catalysed by uridine monophosphate synthetase: umps.
- L-Threonine <=> 2-Oxobutanoate. L-Threonine <=> 2-Oxobutanoate + Ammonia (R00996, EC 4.3.1.19). Catalysed by threonine dehydratase: 140312642.
- 7,8-Dihydroneopterin 3'-triphosphate <=> 6-Pyruvoyltetrahydropterin. 7,8-Dihydroneopterin 3'-triphosphate <=> 6-Pyruvoyltetrahydropterin + Triphosphate (R04286, EC 4.2.3.12). Catalysed by 6-pyruvoyltetrahydropterin/6-carboxytetrahydropterin synthase: pts.
- 6-Pyruvoyltetrahydropterin <=> Tetrahydrobiopterin. Tetrahydrobiopterin + 2 NADP+ <=> 6-Pyruvoyltetrahydropterin + 2 NADPH + 2 H+ (R08208, EC 1.1.1.153). Catalysed by sepiapterin reductase: spra (140277288).
- L-Tyrosine <=> Tyramine. L-Tyrosine <=> Tyramine + CO2 (R00736, EC 4.1.1.28). Catalysed by aromatic-L-amino-acid/L-tryptophan decarboxylase: ddc.
- (2R)-3-Sulfolactate <=> 3-Sulfopyruvate. (2R)-3-Sulfolactate + NAD+ <=> 3-Sulfopyruvate + NADH + H+ (R07136, EC 1.1.1.37). Catalysed by malate dehydrogenase: mdh2.
- N-Acetylornithine <=> L-Ornithine. N-Acetylornithine + H2O <=> Acetate + L-Ornithine (R00669, EC 3.5.1.14). Catalysed by aminoacylase: 140303366.
- L-Aspartate <=> beta-Alanine. L-Aspartate <=> beta-Alanine + CO2 (R00489, EC 4.1.1.15). Catalysed by glutamate decarboxylase: 140319438.
- Pantothenate <=> D-4'-Phosphopantothenate. ATP + Pantothenate <=> ADP + D-4'-Phosphopantothenate (R03018, EC 2.7.1.33). Catalysed by type II pantothenate kinase: pank2 (140269972), pank1a (140312823).
- Acetoacetate <=> (R)-3-Hydroxybutanoate. (R)-3-Hydroxybutanoate + NAD+ <=> Acetoacetate + NADH + H+ (R01361, EC 1.1.1.30). Catalysed by 3-hydroxybutyrate dehydrogenase: bdh1 (140285027).
- Sarcosine <=> Glycine. Sarcosine + H2O + Oxygen <=> Glycine + Formaldehyde + Hydrogen peroxide (R00610, EC 1.5.3.1). Catalysed by sarcosine oxidase / L-pipecolate oxidase: pipox (140314793).
- L-Serine <=> Pyruvate. L-Serine <=> Pyruvate + Ammonia (R00220, EC 4.3.1.19). Catalysed by threonine dehydratase: 140312642.
- 3-Aminopropanal <=> beta-Alanine. 3-Aminopropanal + NAD+ + H2O <=> beta-Alanine + NADH + H+ (R00904, EC 1.2.1.3, 1.2.1.5). Catalysed by aldehyde dehydrogenase (NAD(P)+): aldh3b1 (140273339), aldh3b4 (140309916); aldehyde dehydrogenase family 9 member A1: aldh9a1b, 140305788, 140312427.
- dTDP-glucose <=> dTDP-4-oxo-6-deoxy-D-glucose. dTDP-glucose <=> dTDP-4-oxo-6-deoxy-D-glucose + H2O (R06513, EC 4.2.1.46). Catalysed by dTDP-glucose 4,6-dehydratase: 140317844.
- N-Acetyl-alpha-D-galactosamine 1-phosphate <=> UDP-N-acetyl-D-galactosamine. UTP + N-Acetyl-alpha-D-galactosamine 1-phosphate <=> Diphosphate + UDP-N-acetyl-D-galactosamine (R10183, EC 2.7.7.83). Catalysed by UDP-N-acetylglucosamine/UDP-N-acetylgalactosamine diphosphorylase: uap1.
- Androstenedione <=> Testosterone. Testosterone + NAD+ <=> Androstenedione + NADH + H+ (R01836, EC 1.1.1.239). Catalysed by 17beta-estradiol 17-dehydrogenase / 3alpha(17beta)-hydroxysteroid dehydrogenase (NAD+): hsd17b2 (140306757); 17beta-estradiol 17-dehydrogenase / 3alpha(17beta)-hydroxysteroid dehydrogenase (NAD+) / 3-oxoacyl-[acyl-carrier protein] reductase alpha subunit: hsd17b8 (140274539).
- Testosterone <=> Dihydrotestosterone. Dihydrotestosterone + NADP+ <=> Testosterone + NADPH + H+ (R02497, EC 1.3.1.22). Catalysed by 3-oxo-5-alpha-steroid 4-dehydrogenase 2: 140305250, srd5a2b (140313234); 3-oxo-5-alpha-steroid 4-dehydrogenase 3 / polyprenol reductase: srd5a3 (140312232).
- 11-Deoxycorticosterone <=> Corticosterone. 11-Deoxycorticosterone + 2 Reduced ferredoxin + Oxygen + 2 H+ <=> Corticosterone + 2 Oxidized ferredoxin + H2O (R03851, EC 1.14.15.4). Catalysed by steroid 11beta-monooxygenase: cyp11c1 (140316321).
- 11-Deoxycortisol <=> Cortisol. 11-Deoxycortisol + 2 Reduced ferredoxin + Oxygen + 2 H+ <=> Cortisol + 2 Oxidized ferredoxin + H2O (R02843, EC 1.14.15.4). Catalysed by steroid 11beta-monooxygenase: cyp11c1.
- Glycerone <=> Glycerone phosphate. ATP + Glycerone <=> ADP + Glycerone phosphate (R01011, EC 2.7.1.29). Catalysed by triose/dihydroxyacetone kinase / FAD-AMP lyase (cyclizing): tkfc (140282058).
- (Xyl)1 (Ser)1 <=> (Gal)1 (Xyl)1 (Ser)1. UDP-D-galactose + G00154 <=> UDP + G00155 (R05926, EC 2.4.1.133). Catalysed by xylosylprotein 4-beta-galactosyltransferase: b4galt7 (140317696).
- Octanoyl-[acp] <=> [Glycine cleavage system H]-N6-octanoyl-L-lysine. Octanoyl-[acp] + Glycine cleavage system H <=> [Glycine cleavage system H]-N6-octanoyl-L-lysine + Acyl-carrier protein (R12428, EC 2.3.1.181). Catalysed by lipoyl(octanoyl) transferase 2: lipt2 (140313852).
- L-Proline <=> (S)-1-Pyrroline-5-carboxylate. L-Proline + Quinone <=> (S)-1-Pyrroline-5-carboxylate + Hydroquinone (R01253, EC 1.5.5.2). Catalysed by proline dehydrogenase: prodha (140276693), prodhb (140309526).
- Guanine <=> Xanthine. Guanine + H2O <=> Xanthine + Ammonia (R01676, EC 3.5.4.3). Catalysed by guanine deaminase: gda (140310049).
- Phenylpyruvate <=> L-Phenylalanine. L-Phenylalanine + 2-Oxoglutarate <=> Phenylpyruvate + L-Glutamate (R00694, EC 2.6.1.1, 2.6.1.5). Catalysed by tyrosine aminotransferase: tat; aspartate aminotransferase, mitochondrial: got2b.
- (Gal)2 (GlcA)1 (GlcNAc)1 (Xyl)1 (Ser)1 <=> (Gal)2 (GlcA)2 (GlcNAc)1 (Xyl)1 (Ser)1. UDP-D-glucuronate + G00162 <=> UDP + G00163 (R05935, EC 2.4.1.225). Catalysed by glucuronyl/N-acetylglucosaminyl transferase EXT2: ext2 (140301957).
- Calcidiol <=> Calcitriol. Calcidiol + 2 Reduced adrenal ferredoxin + 2 H+ + Oxygen <=> Calcitriol + Oxidized adrenal ferredoxin + H2O (R03610, EC 1.14.15.18). Catalysed by calcidiol 1-monooxygenase (25-hydroxyvitamin D3 1alpha-hydroxylase): cyp27b1 (140303562).
- Phosphatidylserine <=> Phosphatidylethanolamine. Phosphatidylserine <=> Phosphatidylethanolamine + CO2 (R02055, EC 4.1.1.65). Catalysed by phosphatidylserine decarboxylase: pisd (140276798).
- D-Mannose 6-phosphate <=> 3-Deoxy-D-glycero-D-galacto-non-2-ulopyranosonate 9-phosphate. Phosphoenolpyruvate + D-Mannose 6-phosphate + H2O <=> 3-Deoxy-D-glycero-D-galacto-non-2-ulopyranosonate 9-phosphate + Orthophosphate (R11439, EC 2.5.1.132). Catalysed by sialic acid synthase: nansa.
- 3-Deoxy-D-glycero-D-galacto-non-2-ulopyranosonate <=> CMP-3-deoxy-D-glycero-D-galacto-non-2-ulopyranosonate. CTP + 3-Deoxy-D-glycero-D-galacto-non-2-ulopyranosonate <=> Diphosphate + CMP-3-deoxy-D-glycero-D-galacto-non-2-ulopyranosonate (R11441, EC 2.7.7.92). Catalysed by N-acylneuraminate/3-deoxy-D-glycero-D-galacto-nononate cytidylyltransferase: 140282210.
- D-Glucuronate <=> D-Glucuronate 1-phosphate. ATP + D-Glucuronate <=> ADP + D-Glucuronate 1-phosphate (R01476, EC 2.7.1.43). Catalysed by glucuronokinase: gkup (140314762).
- Glucosylceramide <=> Lactosylceramide. Glucosylceramide + UDP-alpha-D-galactose <=> Lactosylceramide + UDP (R03354, EC 2.4.1.274). Catalysed by beta-1,4-galactosyltransferase 6: b4galt6 (140312428); beta-1,4-galactosyltransferase 5: b4galt5 (140272348).
- Sphingosine 1-phosphate <=> Ethanolamine phosphate. Sphingosine 1-phosphate <=> Ethanolamine phosphate + Hexadecenal (R06516, EC 4.1.2.27). Catalysed by sphinganine-1-phosphate aldolase: sgpl1 (140313308).
- Choline <=> Betaine aldehyde. Choline + Acceptor <=> Betaine aldehyde + Reduced acceptor (R01025, EC 1.1.99.1). Catalysed by choline dehydrogenase: chdh (140272466).
- Lc3Cer <=> Paragloboside. UDP-D-galactose + Lc3Cer <=> UDP + Paragloboside (R05977, EC 2.4.1.-). Catalysed by beta-1,4-galactosyltransferase 1: 140284334, b4galt1l; beta-1,4-galactosyltransferase 2: b4galt2; beta-1,4-galactosyltransferase 3: b4galt3, 140315903.
- L-Fucose 1-phosphate <=> GDP-L-fucose. GTP + L-Fucose 1-phosphate <=> Diphosphate + GDP-L-fucose (R01951, EC 2.7.7.30). Catalysed by fucose-1-phosphate guanylyltransferase: fpgt (140312022).
- Hexadecanoic acid <=> Palmitoyl-CoA. ATP + Hexadecanoic acid + CoA <=> AMP + Palmitoyl-CoA + Diphosphate (R01280, EC 6.2.1.3). Catalysed by long-chain-fatty-acid---CoA ligase: acsl3b (140269506), acsl5 (140278151), acsl6 (140279211), 140305968, acsl2 (140310054), acsl3a (140314675), acsl4a (140318316), 140318424.
- Ubiquinone + NADH + H+ => Ubiquinol + NAD+. Ubiquinone + NADH + H+ + 4 H+ <=> Ubiquinol + NAD+ + 4 H+ (R11945, EC 7.1.1.2). Catalysed by NADH-ubiquinone oxidoreductase chain 1: ND1 (41792611); NADH-ubiquinone oxidoreductase chain 3: ND3 (41792623); NADH-ubiquinone oxidoreductase chain 4: ND4 (41792602); NADH-ubiquinone oxidoreductase chain 6: ND6 (41792604); NADH dehydrogenase (ubiquinone) Fe-S protein 8: 140304858, ndufs8b (140318047); NADH dehydrogenase (ubiquinone) flavoprotein 1: ndufv1 (140274893), 140316345; NADH dehydrogenase (ubiquinone) flavoprotein 2: ndufv2 (140268927).
- D-Ribose 5-phosphate <=> 5-Phospho-alpha-D-ribose 1-diphosphate. ATP + D-Ribose 5-phosphate <=> AMP + 5-Phospho-alpha-D-ribose 1-diphosphate (R01049, EC 2.7.6.1). Catalysed by ribose-phosphate pyrophosphokinase: 140314095, prps1b (140318213).
- (Glc)3 (GlcNAc)2 (Man)9 (PP-Dol)1 + Protein asparagine <=> Dolichyl diphosphate + (Glc)3 (GlcNAc)2 (Man)9 (Asn)1. Protein asparagine + G00008 <=> Dolichyl diphosphate + G00009 (R05976, EC 2.4.99.18). Catalysed by dolichyl-diphosphooligosaccharide---protein glycosyltransferase subunit 4: ost4 (140267185); dolichyl-diphosphooligosaccharide---protein glycosyltransferase subunit 1 (ribophorin I): rpn1 (140303806); dolichyl-diphosphooligosaccharide---protein glycosyltransferase subunit 2 (ribophorin II): rpn2 (140303905); dolichyl-diphosphooligosaccharide---protein glycosyltransferase subunit DDOST/WBP1: ddost (140271498).
- ADP + Orthophosphate <=> ATP + H2O. ATP + H2O <=> ADP + Orthophosphate (R00086, EC 3.6.1.5). Catalysed by apyrase: entpd1 (140278956), entpd3 (140316720).
- Malonyl-[acyl-carrier protein] + Hexadecanoyl-[acp] <=> 3-Oxostearoyl-[acp]. Hexadecanoyl-[acp] + Malonyl-[acyl-carrier protein] <=> 3-Oxostearoyl-[acp] + Acyl-carrier protein + CO2 (R07762, EC 2.3.1.179). Catalysed by 3-oxoacyl-[acyl-carrier-protein] synthase II: oxsm.
- Octanoyl-[acp] <=> Octanoic acid. Octanoyl-[acp] + H2O <=> Acyl-carrier protein + Octanoic acid (R08157, EC 3.1.2.21). Catalysed by medium-chain acyl-[acyl-carrier-protein] hydrolase: olah.
- Decanoyl-[acp] <=> Decanoic acid. Decanoyl-[acp] + H2O <=> Acyl-carrier protein + Decanoic acid (R08158, EC 3.1.2.21). Catalysed by medium-chain acyl-[acyl-carrier-protein] hydrolase: olah.
- Tetradecanoyl-[acp] <=> Tetradecanoic acid. Tetradecanoyl-[acp] + H2O <=> Acyl-carrier protein + Tetradecanoic acid (R08159, EC 3.1.2.14). Catalysed by fatty acid synthase, animal type: fasn.
- Hexadecanoyl-[acp] <=> Hexadecanoic acid. Hexadecanoyl-[acp] + H2O <=> Acyl-carrier protein + Hexadecanoic acid (R01706, EC 2.3.1.85). Catalysed by fatty acid synthase, animal type: fasn.
- Hexadecanoic acid <=> Palmitoyl-CoA. Palmitoyl-CoA + H2O <=> CoA + Hexadecanoic acid (R01274, EC 3.1.2.2, 3.1.2.22). Catalysed by palmitoyl-protein thioesterase: ppt2b (140274975), ppt1 (140275691), 140315932; acyl-coenzyme A thioesterase 7: acot7 (140271132).
- Links Retinyl palmitate and Hexadecanoic acid + Retinol. Retinyl palmitate + H2O <=> Retinol + Hexadecanoic acid (R02368, EC 3.1.1.-). Catalysed by patatin-like phospholipase domain-containing protein 4: pnpla4 (140289993).
- Retinol <=> Retinal. Retinol + NAD+ <=> Retinal + NADH + H+ (R02124, EC 1.1.1.1, 1.1.1.105). Catalysed by S-(hydroxymethyl)glutathione dehydrogenase / alcohol dehydrogenase: 140317754; dehydrogenase/reductase SDR family member 7C: dhrs7ca (140273036), dhrs7cb (140278230).
- Retinal <=> beta-Carotene. beta-Carotene + Oxygen <=> 2 Retinal (R00032, EC 1.13.11.63). Catalysed by beta-carotene 15,15'-dioxygenase: bco1 (140284515), bco1l (140286629).
- Retinal <=> Retinoate. Retinal + NAD+ + H2O <=> Retinoate + NADH + H+ (R02123, EC 1.2.1.36). Catalysed by retinal dehydrogenase: aldh1a2 (140301884), aldh1a3 (140302273).
